# Cardiolipin Biosynthesis CL(i-15:0/21:0/21:0/i-21:0) (SMP0339609, PW345347)

Organism: Mus musculus
Category: Metabolite Pathway / Metabolic
Propagated by homology from PW254949

## Description
Cardiolipin (CL) is an important component of the inner mitochondrial membrane where it constitutes about 20% of the total lipid composition. It is essential for the optimal function of numerous enzymes that are involved in mitochondrial energy metabolism (Wikipedia). Cardiolipin biosynthesis occurs mainly in the mitochondria, but there also exists an alternative synthesis route for CDP-diacylglycerol that takes place in the endoplasmic reticulum. This second route may supplement this pathway. All membrane-localized enzymes are coloured dark green in the image. First, dihydroxyacetone phosphate (or glycerone phosphate) from glycolysis is used by the cytosolic enzyme glycerol-3-phosphate dehydrogenase [NAD(+)] to synthesize sn-glycerol 3-phosphate. Second, the mitochondrial outer membrane enzyme glycerol-3-phosphate acyltransferase esterifies an acyl-group to the sn-1 position of sn-glycerol 3-phosphate to form 1-acyl-sn-glycerol 3-phosphate (lysophosphatidic acid or LPA). Third, the enzyme 1-acyl-sn-glycerol-3-phosphate acyltransferase converts LPA into phosphatidic acid (PA or 1,2-diacyl-sn-glycerol 3-phosphate) by esterifying an acyl-group to the sn-2 position of the glycerol backbone. PA is then transferred to the inner mitochondrial membrane to continue cardiolipin synthesis. Fourth, magnesium-dependent phosphatidate cytidylyltransferase catalyzes the conversion of PA into CDP-diacylglycerol. Fifth, CDP-diacylglycerol--glycerol-3-phosphate 3-phosphatidyltransferase synthesizes phosphatidylglycerophosphate (PGP). Sixth, phosphatidylglycerophosphatase and protein-tyrosine phosphatase dephosphorylates PGP to form phosphatidylglycerol (PG). Last, cardiolipin synthase catalyzes the synthesis of cardiolipin by transferring a phosphatidyl group from a second CDP-diacylglycerol to PG. It requires a divalent metal cation cofactor.

## Reactions among these elements
1. Dihydroxyacetone phosphate + NADH => Glycerol 3-phosphate + NAD; enzyme: Glycerol-3-phosphate dehydrogenase [NAD(+)], cytoplasmic (Gpd1)
2. Isopentadecanoyl-CoA + Glycerol 3-phosphate => Coenzyme A + LysoPA(i-15:0/0:0); enzyme: Glycerol-3-phosphate acyltransferase

## Proteins
Glycerol-3-phosphate dehydrogenase [NAD(+)], cytoplasmic (Gpd1, P13707); Glycerol-3-phosphate dehydrogenase [NAD(+)], cytoplasmic (Gpd1, Q5DTS5); 1-Acyl-sn-glycerol-3-phosphate acyltransferase epsilon (Agpat5, Q9D1E8); 1-acyl-sn-glycerol-3-phosphate acyltransferase epsilon (Agpat5, Q8CGN6); Phosphatidate cytidylyltransferase 2 (Cds2, Q99L43); Phosphatidate cytidylyltransferase 2 (Cds2, Q6NSU1); CDP-diacylglycerol--glycerol-3-phosphate 3-phosphatidyltransferase, mitochondrial (Pgs1, Q8BHF7); CDP-diacylglycerol--glycerol-3-phosphate 3-phosphatidyltransferase, mitochondrial (Pgs1, Q8R4R7); Phosphatidylglycerophosphatase and protein-tyrosine phosphatase 1 (Ptpmt1, Q66GT5); Phosphatidylglycerophosphatase and protein-tyrosine phosphatase 1 (Ptpmt1, Q9D622); Glycerol-3-phosphate acyltransferase; Cardiolipin synthase

## Genes in the diagram
Gpam, Crls1

## Metabolites
Coenzyme A; Cytidine monophosphate; Cytidine triphosphate; Dihydroxyacetone phosphate; Glycerol 3-phosphate; Heneicosanoyl-CoA; Hydrogen Ion; Isopentadecanoyl-CoA; LysoPA(i-15:0/0:0); NAD; NADH; PG(16:0/16:0); Phosphate; Pyrophosphate; Water

## References
PMID 3027100, PMID 3755721, PMID 3015943, PMID 1721057, PMID 16682971, PMID 16141072